Male whole body metabolic reconstruction, Harvetta. (Digital-Metabolic-Twin-Centre/gpuGEM): Transport, lysosomal (part 15 of 28)
Organism: Homo sapiens
864 reactions and 25 genes.

439. "V-Type ATPase, H+ Transporting, Lysosomal" (Agland_ATPasel), EC 3.6.3.14
   H2O [cytosol] + ATP [cytosol] → ADP [cytosol] + Phosphate [cytosol] + Hydrogen Ion [compartment l]
   Genes: ((ATP6V0A4 and ATP6V0B and ATP6V0C and ATP6V0E1 and ATP6V0D2) or (ATP6V0A4 and ATP6V0B and ATP6V0C and ATP6V0E1 and ATP6V0D1) or (ATP6V0B and ATP6V0C and ATP6V0E1 and ATP6V0A1 and ATP6V0D2) or (ATP6V0B and ATP6V0C and ATP6V0E1 and ATP6V0A1 and ATP6V0D1) or (ATP6V0B and ATP6V0C and ATP6V0E1 and ATP6V0A4 and ATP6V0D2) or (ATP6V0B and ATP6V0C and ATP6V0E1 and TCIRG1 and ATP6V0D1) or (ATP6V0B and ATP6V0C and ATP6V0E1 and ATP6V0D2 and ATP6V0A4) or (ATP6V0B and ATP6V0C and ATP6V0E1 and ATP6V0D1 and ATP6V0A2) or (ATP6V0B and ATP6V0C and ATP6V0E1 and TCIRG1 and ATP6V0D2) or (ATP6V0B and ATP6V0C and ATP6V0E1 and ATP6V0A4 and ATP6V0D1) or (ATP6V0B and ATP6V0C and ATP6V0E1 and ATP6V0D2 and ATP6V0A2) or (ATP6V0B and ATP6V0C and ATP6V0E1 and ATP6V0D1 and ATP6V0A4) or (ATP6V0B and ATP6V0C and ATP6V0E1 and TCIRG1 and ATP6V0D2) or (ATP6V0B and ATP6V0C and ATP6V0E1 and TCIRG1 and ATP6V0D1)) and ((ATP6V1D and ATP6V1F and ATP6V1E1 and ATP6V1C2 and ATP6V1A and ATP6V1H and ATP6V1G1 and ATP6V1B2) or (ATP6V1D and ATP6V1F and ATP6V1G3 and ATP6V1C2 and ATP6V1B1 and ATP6V1E2 and ATP6V1H and ATP6V1A) or (ATP6V1D and ATP6V1H and ATP6V1F and ATP6V1G2 and ATP6V1E2 and ATP6V1A and ATP6V1B2 and ATP6V1C1) or (ATP6V1D and ATP6V1F and ATP6V1C2 and ATP6V1G2 and ATP6V1A and ATP6V1E2 and ATP6V1H and ATP6V1B2) or (ATP6V1D and ATP6V1F and ATP6V1G2 and ATP6V1H and ATP6V1E1 and ATP6V1C1 and ATP6V1A and ATP6V1B2) or (ATP6V1D and ATP6V1H and ATP6V1F and ATP6V1G2 and ATP6V1E1 and ATP6V1A and ATP6V1C1 and ATP6V1B2) or (ATP6V1D and ATP6V1H and ATP6V1F and ATP6V1G3 and ATP6V1E1 and ATP6V1B1 and ATP6V1A and ATP6V1C1) or (ATP6V1D and ATP6V1F and ATP6V1C2 and ATP6V1E2 and ATP6V1G3 and ATP6V1H and ATP6V1A and ATP6V1B2) or (ATP6V1D and ATP6V1F and ATP6V1G3 and ATP6V1E1 and ATP6V1B1 and ATP6V1A and ATP6V1H and ATP6V1C1) or (ATP6V1D and ATP6V1F and ATP6V1H and ATP6V1E1 and ATP6V1C2 and ATP6V1G2 and ATP6V1B1 and ATP6V1A) or (ATP6V1D and ATP6V1F and ATP6V1G2 and ATP6V1C1 and ATP6V1A and ATP6V1E2 and ATP6V1H and ATP6V1B2) or (ATP6V1D and ATP6V1H and ATP6V1F and ATP6V1A and ATP6V1E2 and ATP6V1G1 and ATP6V1C1 and ATP6V1B2) or (ATP6V1D and ATP6V1H and ATP6V1F and ATP6V1G2 and ATP6V1C2 and ATP6V1B1 and ATP6V1E2 and ATP6V1A) or (ATP6V1D and ATP6V1F and ATP6V1G2 and ATP6V1B1 and ATP6V1E1 and ATP6V1C1 and ATP6V1A and ATP6V1H) or (ATP6V1D and ATP6V1F and ATP6V1E2 and ATP6V1G3 and ATP6V1H and ATP6V1A and ATP6V1B2 and ATP6V1C1) or (ATP6V1D and ATP6V1H and ATP6V1F and ATP6V1G2 and ATP6V1E2 and ATP6V1C1 and ATP6V1A and ATP6V1B2) or (ATP6V1D and ATP6V1F and ATP6V1H and ATP6V1E1 and ATP6V1B1 and ATP6V1A and ATP6V1G3 and ATP6V1C1) or (ATP6V1D and ATP6V1H and ATP6V1F and ATP6V1G2 and ATP6V1E1 and ATP6V1C1 and ATP6V1B1 and ATP6V1A) or (ATP6V1D and ATP6V1F and ATP6V1E1 and ATP6V1A and ATP6V1H and ATP6V1G3 and ATP6V1C1 and ATP6V1B2) or (ATP6V1D and ATP6V1H and ATP6V1F and ATP6V1G2 and ATP6V1B1 and ATP6V1E2 and ATP6V1C1 and ATP6V1A) or (ATP6V1D and ATP6V1F and ATP6V1G2 and ATP6V1E2 and ATP6V1H and ATP6V1A and ATP6V1B2 and ATP6V1C1) or (ATP6V1D and ATP6V1H and ATP6V1F and ATP6V1B1 and ATP6V1A and ATP6V1E2 and ATP6V1G1 and ATP6V1C1) or (ATP6V1D and ATP6V1H and ATP6V1F and ATP6V1G2 and ATP6V1B1 and ATP6V1E2 and ATP6V1C1 and ATP6V1A) or (ATP6V1D and ATP6V1F and ATP6V1G3 and ATP6V1C2 and ATP6V1B1 and ATP6V1A and ATP6V1E2 and ATP6V1H) or (ATP6V1D and ATP6V1F and ATP6V1C2 and ATP6V1B1 and ATP6V1E2 and ATP6V1G3 and ATP6V1H and ATP6V1A) or (ATP6V1D and ATP6V1F and ATP6V1G2 and ATP6V1B1 and ATP6V1H and ATP6V1E1 and ATP6V1A and ATP6V1C1) or (ATP6V1D and ATP6V1H and ATP6V1F and ATP6V1G3 and ATP6V1E1 and ATP6V1C1 and ATP6V1A and ATP6V1B2) or (ATP6V1D and ATP6V1H and ATP6V1F and ATP6V1G3 and ATP6V1E2 and ATP6V1A and ATP6V1B2 and ATP6V1C1) or (ATP6V1D and ATP6V1F and ATP6V1G3 and ATP6V1E1 and ATP6V1A and ATP6V1H and ATP6V1C1 and ATP6V1B2) or (ATP6V1D and ATP6V1H and ATP6V1F and ATP6V1B1 and ATP6V1E2 and ATP6V1G3 and ATP6V1C1 and ATP6V1A) or (ATP6V1D and ATP6V1F and ATP6V1E2 and ATP6V1G3 and ATP6V1H and ATP6V1C1 and ATP6V1A and ATP6V1B2) or (ATP6V1D and ATP6V1F and ATP6V1C2 and ATP6V1G2 and ATP6V1B1 and ATP6V1E2 and ATP6V1H and ATP6V1A) or (ATP6V1D and ATP6V1H and ATP6V1F and ATP6V1G3 and ATP6V1E1 and ATP6V1C2 and ATP6V1A and ATP6V1B2) or (ATP6V1D and ATP6V1H and ATP6V1F and ATP6V1C2 and ATP6V1A and ATP6V1E2 and ATP6V1G1 and ATP6V1B2) or (ATP6V1D and ATP6V1F and ATP6V1C1 and ATP6V1G2 and ATP6V1A and ATP6V1E2 and ATP6V1H and ATP6V1B2) or (ATP6V1D and ATP6V1F and ATP6V1G3 and ATP6V1B1 and ATP6V1E2 and ATP6V1H and ATP6V1C1 and ATP6V1A) or (ATP6V1D and ATP6V1H and ATP6V1F and ATP6V1E1 and ATP6V1G2 and ATP6V1B1 and ATP6V1A and ATP6V1C1) or (ATP6V1D and ATP6V1F and ATP6V1H and ATP6V1G3 and ATP6V1E1 and ATP6V1C2 and ATP6V1A and ATP6V1B2) or (ATP6V1D and ATP6V1H and ATP6V1F and ATP6V1E1 and ATP6V1C1 and ATP6V1A and ATP6V1G3 and ATP6V1B2) or (ATP6V1D and ATP6V1H and ATP6V1F and ATP6V1G2 and ATP6V1E2 and ATP6V1C1 and ATP6V1A and ATP6V1B2) or (ATP6V1D and ATP6V1F and ATP6V1G2 and ATP6V1H and ATP6V1E1 and ATP6V1A and ATP6V1B2 and ATP6V1C1) or (ATP6V1D and ATP6V1F and ATP6V1G2 and ATP6V1E1 and ATP6V1C1 and ATP6V1A and ATP6V1H and ATP6V1B2) or (ATP6V1D and ATP6V1F and ATP6V1G2 and ATP6V1E2 and ATP6V1H and ATP6V1A and ATP6V1B2 and ATP6V1C1) or (ATP6V1D and ATP6V1F and ATP6V1G3 and ATP6V1E1 and ATP6V1C1 and ATP6V1A and ATP6V1H and ATP6V1B2) or (ATP6V1D and ATP6V1F and ATP6V1G3 and ATP6V1E2 and ATP6V1H and ATP6V1C1 and ATP6V1A and ATP6V1B2) or (ATP6V1D and ATP6V1F and ATP6V1E1 and ATP6V1C1 and ATP6V1A and ATP6V1H and ATP6V1G1 and ATP6V1B2) or (ATP6V1D and ATP6V1F and ATP6V1G2 and ATP6V1B1 and ATP6V1H and ATP6V1E1 and ATP6V1C1 and ATP6V1A) or (ATP6V1D and ATP6V1F and ATP6V1E1 and ATP6V1C2 and ATP6V1A and ATP6V1H and ATP6V1G3 and ATP6V1B2) or (ATP6V1D and ATP6V1H and ATP6V1F and ATP6V1E1 and ATP6V1C2 and ATP6V1A and ATP6V1G1 and ATP6V1B2) or (ATP6V1D and ATP6V1F and ATP6V1G3 and ATP6V1B1 and ATP6V1E2 and ATP6V1H and ATP6V1A and ATP6V1C1) or (ATP6V1D and ATP6V1F and ATP6V1H and ATP6V1G3 and ATP6V1E1 and ATP6V1B1 and ATP6V1A and ATP6V1C1) or (ATP6V1D and ATP6V1F and ATP6V1H and ATP6V1E1 and ATP6V1A and ATP6V1G3 and ATP6V1C1 and ATP6V1B2) or (ATP6V1D and ATP6V1F and ATP6V1A and ATP6V1E2 and ATP6V1H and ATP6V1G1 and ATP6V1C1 and ATP6V1B2) or (ATP6V1D and ATP6V1F and ATP6V1G2 and ATP6V1B1 and ATP6V1E2 and ATP6V1H and ATP6V1C1 and ATP6V1A) or (ATP6V1D and ATP6V1F and ATP6V1H and ATP6V1G3 and ATP6V1E1 and ATP6V1C1 and ATP6V1B1 and ATP6V1A) or (ATP6V1D and ATP6V1H and ATP6V1F and ATP6V1E1 and ATP6V1C2 and ATP6V1G2 and ATP6V1A and ATP6V1B2) or (ATP6V1D and ATP6V1F and ATP6V1G2 and ATP6V1B1 and ATP6V1H and ATP6V1E1 and ATP6V1A and ATP6V1C1) or (ATP6V1D and ATP6V1F and ATP6V1C2 and ATP6V1A and ATP6V1E2 and ATP6V1H and ATP6V1G1 and ATP6V1B2) or (ATP6V1D and ATP6V1H and ATP6V1F and ATP6V1E1 and ATP6V1C1 and ATP6V1A and ATP6V1G1 and ATP6V1B2) or (ATP6V1D and ATP6V1H and ATP6V1F and ATP6V1B1 and ATP6V1G3 and ATP6V1E1 and ATP6V1C1 and ATP6V1A) or (ATP6V1D and ATP6V1H and ATP6V1F and ATP6V1C1 and ATP6V1B1 and ATP6V1A and ATP6V1E2 and ATP6V1G1) or (ATP6V1D and ATP6V1F and ATP6V1E1 and ATP6V1C2 and ATP6V1B1 and ATP6V1A and ATP6V1H and ATP6V1G3) or (ATP6V1D and ATP6V1H and ATP6V1F and ATP6V1G2 and ATP6V1B1 and ATP6V1E2 and ATP6V1A and ATP6V1C1) or (ATP6V1D and ATP6V1H and ATP6V1F and ATP6V1C2 and ATP6V1B1 and ATP6V1A and ATP6V1E2 and ATP6V1G1) or (ATP6V1D and ATP6V1F and ATP6V1H and ATP6V1E1 and ATP6V1C2 and ATP6V1A and ATP6V1G3 and ATP6V1B2) or (ATP6V1D and ATP6V1F and ATP6V1C2 and ATP6V1A and ATP6V1E2 and ATP6V1H and ATP6V1G3 and ATP6V1B2) or (ATP6V1D and ATP6V1F and ATP6V1G2 and ATP6V1H and ATP6V1E1 and ATP6V1A and ATP6V1B2 and ATP6V1C1) or (ATP6V1D and ATP6V1F and ATP6V1G2 and ATP6V1H and ATP6V1E1 and ATP6V1C2 and ATP6V1A and ATP6V1B2) or (ATP6V1D and ATP6V1F and ATP6V1G3 and ATP6V1C2 and ATP6V1A and ATP6V1E2 and ATP6V1H and ATP6V1B2) or (ATP6V1D and ATP6V1F and ATP6V1E1 and ATP6V1C1 and ATP6V1A and ATP6V1H and ATP6V1G3 and ATP6V1B2) or (ATP6V1D and ATP6V1H and ATP6V1F and ATP6V1G3 and ATP6V1B1 and ATP6V1E2 and ATP6V1C1 and ATP6V1A) or (ATP6V1D and ATP6V1F and ATP6V1H and ATP6V1C2 and ATP6V1B1 and ATP6V1A and ATP6V1E2 and ATP6V1G1) or (ATP6V1D and ATP6V1H and ATP6V1F and ATP6V1E2 and ATP6V1G3 and ATP6V1A and ATP6V1B2 and ATP6V1C1) or (ATP6V1D and ATP6V1H and ATP6V1F and ATP6V1C2 and ATP6V1E2 and ATP6V1G3 and ATP6V1A and ATP6V1B2) or (ATP6V1D and ATP6V1F and ATP6V1B1 and ATP6V1G1 and ATP6V1H and ATP6V1E1 and ATP6V1C1 and ATP6V1A) or (ATP6V1D and ATP6V1H and ATP6V1F and ATP6V1E1 and ATP6V1C1 and ATP6V1B1 and ATP6V1A and ATP6V1G1) or (ATP6V1D and ATP6V1F and ATP6V1G2 and ATP6V1B1 and ATP6V1A and ATP6V1E2 and ATP6V1H and ATP6V1C1) or (ATP6V1D and ATP6V1F and ATP6V1H and ATP6V1G3 and ATP6V1E1 and ATP6V1C2 and ATP6V1B1 and ATP6V1A) or (ATP6V1D and ATP6V1F and ATP6V1B1 and ATP6V1G1 and ATP6V1H and ATP6V1E1 and ATP6V1A and ATP6V1C1) or (ATP6V1D and ATP6V1F and ATP6V1G1 and ATP6V1H and ATP6V1E1 and ATP6V1A and ATP6V1B2 and ATP6V1C1) or (ATP6V1D and ATP6V1F and ATP6V1E1 and ATP6V1C2 and ATP6V1B1 and ATP6V1A and ATP6V1H and ATP6V1G1) or (ATP6V1D and ATP6V1H and ATP6V1F and ATP6V1G2 and ATP6V1C2 and ATP6V1E2 and ATP6V1A and ATP6V1B2) or (ATP6V1D and ATP6V1F and ATP6V1E1 and ATP6V1C2 and ATP6V1G2 and ATP6V1B1 and ATP6V1A and ATP6V1H) or (ATP6V1D and ATP6V1F and ATP6V1B1 and ATP6V1E2 and ATP6V1G3 and ATP6V1H and ATP6V1A and ATP6V1C1) or (ATP6V1D and ATP6V1F and ATP6V1B1 and ATP6V1G3 and ATP6V1E1 and ATP6V1C1 and ATP6V1A and ATP6V1H) or (ATP6V1D and ATP6V1H and ATP6V1F and ATP6V1G3 and ATP6V1C2 and ATP6V1B1 and ATP6V1E2 and ATP6V1A) or (ATP6V1D and ATP6V1H and ATP6V1F and ATP6V1E1 and ATP6V1B1 and ATP6V1A and ATP6V1G3 and ATP6V1C1) or (ATP6V1D and ATP6V1H and ATP6V1F and ATP6V1G3 and ATP6V1E2 and ATP6V1C1 and ATP6V1A and ATP6V1B2) or (ATP6V1D and ATP6V1F and ATP6V1E1 and ATP6V1B1 and ATP6V1A and ATP6V1H and ATP6V1G1 and ATP6V1C1) or (ATP6V1D and ATP6V1F and ATP6V1G2 and ATP6V1C2 and ATP6V1B1 and ATP6V1E2 and ATP6V1H and ATP6V1A) or (ATP6V1D and ATP6V1F and ATP6V1H and ATP6V1E1 and ATP6V1C1 and ATP6V1A and ATP6V1G3 and ATP6V1B2) or (ATP6V1D and ATP6V1F and ATP6V1C2 and ATP6V1G2 and ATP6V1E2 and ATP6V1H and ATP6V1A and ATP6V1B2) or (ATP6V1D and ATP6V1F and ATP6V1G2 and ATP6V1B1 and ATP6V1E2 and ATP6V1H and ATP6V1A and ATP6V1C1) or (ATP6V1D and ATP6V1H and ATP6V1F and ATP6V1E1 and ATP6V1A and ATP6V1G1 and ATP6V1C1 and ATP6V1B2) or (ATP6V1D and ATP6V1F and ATP6V1G2 and ATP6V1B1 and ATP6V1A and ATP6V1E2 and ATP6V1H and ATP6V1C1) or (ATP6V1D and ATP6V1F and ATP6V1G2 and ATP6V1B1 and ATP6V1H and ATP6V1E1 and ATP6V1C1 and ATP6V1A) or (ATP6V1D and ATP6V1H and ATP6V1F and ATP6V1G2 and ATP6V1E1 and ATP6V1C1 and ATP6V1A and ATP6V1B2) or (ATP6V1D and ATP6V1F and ATP6V1G2 and ATP6V1H and ATP6V1E1 and ATP6V1C1 and ATP6V1A and ATP6V1B2) or (ATP6V1D and ATP6V1F and ATP6V1G3 and ATP6V1C1 and ATP6V1A and ATP6V1E2 and ATP6V1H and ATP6V1B2) or (ATP6V1D and ATP6V1H and ATP6V1F and ATP6V1G3 and ATP6V1E1 and ATP6V1A and ATP6V1C1 and ATP6V1B2) or (ATP6V1D and ATP6V1F and ATP6V1G2 and ATP6V1C2 and ATP6V1A and ATP6V1E2 and ATP6V1H and ATP6V1B2) or (ATP6V1D and ATP6V1F and ATP6V1G3 and ATP6V1E2 and ATP6V1H and ATP6V1A and ATP6V1B2 and ATP6V1C1) or (ATP6V1D and ATP6V1F and ATP6V1G2 and ATP6V1E1 and ATP6V1A and ATP6V1H and ATP6V1B2 and ATP6V1C1) or (ATP6V1D and ATP6V1F and ATP6V1G2 and ATP6V1B1 and ATP6V1E1 and ATP6V1A and ATP6V1H and ATP6V1C1) or (ATP6V1D and ATP6V1F and ATP6V1H and ATP6V1C2 and ATP6V1A and ATP6V1E2 and ATP6V1G1 and ATP6V1B2) or (ATP6V1D and ATP6V1F and ATP6V1G3 and ATP6V1C1 and ATP6V1B1 and ATP6V1A and ATP6V1E2 and ATP6V1H) or (ATP6V1D and ATP6V1H and ATP6V1F and ATP6V1G2 and ATP6V1B1 and ATP6V1E2 and ATP6V1A and ATP6V1C1) or (ATP6V1D and ATP6V1F and ATP6V1G3 and ATP6V1A and ATP6V1E2 and ATP6V1H and ATP6V1C1 and ATP6V1B2) or (ATP6V1D and ATP6V1F and ATP6V1G3 and ATP6V1E1 and ATP6V1C1 and ATP6V1B1 and ATP6V1A and ATP6V1H) or (ATP6V1D and ATP6V1H and ATP6V1F and ATP6V1G3 and ATP6V1E1 and ATP6V1C2 and ATP6V1B1 and ATP6V1A) or (ATP6V1D and ATP6V1F and ATP6V1H and ATP6V1G3 and ATP6V1E1 and ATP6V1A and ATP6V1C1 and ATP6V1B2) or (ATP6V1D and ATP6V1H and ATP6V1F and ATP6V1G2 and ATP6V1E2 and ATP6V1A and ATP6V1B2 and ATP6V1C1) or (ATP6V1D and ATP6V1F and ATP6V1H and ATP6V1B1 and ATP6V1A and ATP6V1E2 and ATP6V1G1 and ATP6V1C1) or (ATP6V1D and ATP6V1F and ATP6V1H and ATP6V1G3 and ATP6V1E1 and ATP6V1C1 and ATP6V1A and ATP6V1B2) or (ATP6V1D and ATP6V1F and ATP6V1E1 and ATP6V1C2 and ATP6V1G2 and ATP6V1A and ATP6V1H and ATP6V1B2) or (ATP6V1D and ATP6V1F and ATP6V1C1 and ATP6V1G2 and ATP6V1B1 and ATP6V1A and ATP6V1E2 and ATP6V1H) or (ATP6V1D and ATP6V1H and ATP6V1F and ATP6V1G3 and ATP6V1C2 and ATP6V1E2 and ATP6V1A and ATP6V1B2) or (ATP6V1D and ATP6V1F and ATP6V1H and ATP6V1E1 and ATP6V1C2 and ATP6V1B1 and ATP6V1A and ATP6V1G3) or (ATP6V1D and ATP6V1H and ATP6V1F and ATP6V1E1 and ATP6V1C2 and ATP6V1B1 and ATP6V1A and ATP6V1G1) or (ATP6V1D and ATP6V1F and ATP6V1C1 and ATP6V1A and ATP6V1E2 and ATP6V1H and ATP6V1G3 and ATP6V1B2) or (ATP6V1D and ATP6V1F and ATP6V1E1 and ATP6V1A and ATP6V1H and ATP6V1G1 and ATP6V1C1 and ATP6V1B2) or (ATP6V1D and ATP6V1H and ATP6V1F and ATP6V1G2 and ATP6V1E1 and ATP6V1B1 and ATP6V1A and ATP6V1C1) or (ATP6V1D and ATP6V1F and ATP6V1G2 and ATP6V1H and ATP6V1E1 and ATP6V1C2 and ATP6V1B1 and ATP6V1A) or (ATP6V1D and ATP6V1F and ATP6V1C1 and ATP6V1A and ATP6V1E2 and ATP6V1H and ATP6V1G1 and ATP6V1B2) or (ATP6V1D and ATP6V1F and ATP6V1B1 and ATP6V1A and ATP6V1E2 and ATP6V1H and ATP6V1G1 and ATP6V1C1) or (ATP6V1D and ATP6V1F and ATP6V1G2 and ATP6V1E2 and ATP6V1H and ATP6V1C1 and ATP6V1A and ATP6V1B2) or (ATP6V1D and ATP6V1H and ATP6V1F and ATP6V1E1 and ATP6V1C2 and ATP6V1G2 and ATP6V1B1 and ATP6V1A) or (ATP6V1D and ATP6V1H and ATP6V1F and ATP6V1E2 and ATP6V1G3 and ATP6V1C1 and ATP6V1A and ATP6V1B2) or (ATP6V1D and ATP6V1F and ATP6V1E1 and ATP6V1B1 and ATP6V1A and ATP6V1H and ATP6V1G3 and ATP6V1C1) or (ATP6V1D and ATP6V1H and ATP6V1F and ATP6V1C1 and ATP6V1A and ATP6V1E2 and ATP6V1G1 and ATP6V1B2) or (ATP6V1D and ATP6V1F and ATP6V1G2 and ATP6V1E1 and ATP6V1C1 and ATP6V1A and ATP6V1H and ATP6V1B2) or (ATP6V1D and ATP6V1F and ATP6V1G1 and ATP6V1H and ATP6V1E1 and ATP6V1C1 and ATP6V1A and ATP6V1B2) or (ATP6V1D and ATP6V1H and ATP6V1F and ATP6V1E1 and ATP6V1C1 and ATP6V1G2 and ATP6V1B1 and ATP6V1A) or (ATP6V1D and ATP6V1F and ATP6V1G3 and ATP6V1B1 and ATP6V1A and ATP6V1E2 and ATP6V1H and ATP6V1C1) or (ATP6V1D and ATP6V1F and ATP6V1G3 and ATP6V1E1 and ATP6V1C2 and ATP6V1A and ATP6V1H and ATP6V1B2) or (ATP6V1D and ATP6V1F and ATP6V1G2 and ATP6V1A and ATP6V1E2 and ATP6V1H and ATP6V1C1 and ATP6V1B2) or (ATP6V1D and ATP6V1F and ATP6V1G2 and ATP6V1C2 and ATP6V1E2 and ATP6V1H and ATP6V1A and ATP6V1B2) or (ATP6V1D and ATP6V1F and ATP6V1H and ATP6V1C1 and ATP6V1B1 and ATP6V1A and ATP6V1E2 and ATP6V1G1) or (ATP6V1D and ATP6V1H and ATP6V1F and ATP6V1E1 and ATP6V1C2 and ATP6V1A and ATP6V1G3 and ATP6V1B2) or (ATP6V1D and ATP6V1H and ATP6V1F and ATP6V1C2 and ATP6V1G2 and ATP6V1B1 and ATP6V1E2 and ATP6V1A) or (ATP6V1D and ATP6V1F and ATP6V1G2 and ATP6V1E1 and ATP6V1A and ATP6V1H and ATP6V1B2 and ATP6V1C1) or (ATP6V1D and ATP6V1F and ATP6V1G2 and ATP6V1C2 and ATP6V1B1 and ATP6V1A and ATP6V1E2 and ATP6V1H) or (ATP6V1D and ATP6V1F and ATP6V1H and ATP6V1E1 and ATP6V1C2 and ATP6V1A and ATP6V1G1 and ATP6V1B2) or (ATP6V1D and ATP6V1F and ATP6V1C2 and ATP6V1G2 and ATP6V1B1 and ATP6V1A and ATP6V1E2 and ATP6V1H) or (ATP6V1D and ATP6V1H and ATP6V1F and ATP6V1C2 and ATP6V1G2 and ATP6V1E2 and ATP6V1A and ATP6V1B2) or (ATP6V1D and ATP6V1F and ATP6V1B1 and ATP6V1E2 and ATP6V1G3 and ATP6V1H and ATP6V1C1 and ATP6V1A) or (ATP6V1D and ATP6V1F and ATP6V1H and ATP6V1E1 and ATP6V1C2 and ATP6V1G2 and ATP6V1A and ATP6V1B2) or (ATP6V1D and ATP6V1F and ATP6V1G2 and ATP6V1E1 and ATP6V1C2 and ATP6V1B1 and ATP6V1A and ATP6V1H) or (ATP6V1D and ATP6V1H and ATP6V1F and ATP6V1E1 and ATP6V1C1 and ATP6V1G2 and ATP6V1A and ATP6V1B2) or (ATP6V1D and ATP6V1F and ATP6V1H and ATP6V1A and ATP6V1E2 and ATP6V1G1 and ATP6V1C1 and ATP6V1B2) or (ATP6V1D and ATP6V1F and ATP6V1G2 and ATP6V1E2 and ATP6V1H and ATP6V1C1 and ATP6V1A and ATP6V1B2) or (ATP6V1D and ATP6V1F and ATP6V1G2 and ATP6V1B1 and ATP6V1E2 and ATP6V1H and ATP6V1A and ATP6V1C1) or (ATP6V1D and ATP6V1F and ATP6V1G2 and ATP6V1B1 and ATP6V1E2 and ATP6V1H and ATP6V1C1 and ATP6V1A) or (ATP6V1D and ATP6V1F and ATP6V1C1 and ATP6V1B1 and ATP6V1A and ATP6V1E2 and ATP6V1H and ATP6V1G3) or (ATP6V1D and ATP6V1F and ATP6V1G2 and ATP6V1E1 and ATP6V1C2 and ATP6V1A and ATP6V1H and ATP6V1B2) or (ATP6V1D and ATP6V1F and ATP6V1H and ATP6V1C1 and ATP6V1A and ATP6V1E2 and ATP6V1G1 and ATP6V1B2) or (ATP6V1D and ATP6V1F and ATP6V1G3 and ATP6V1C2 and ATP6V1E2 and ATP6V1H and ATP6V1A and ATP6V1B2) or (ATP6V1D and ATP6V1F and ATP6V1C1 and ATP6V1B1 and ATP6V1A and ATP6V1E2 and ATP6V1H and ATP6V1G1) or (ATP6V1D and ATP6V1F and ATP6V1E1 and ATP6V1C1 and ATP6V1B1 and ATP6V1A and ATP6V1H and ATP6V1G1) or (ATP6V1D and ATP6V1H and ATP6V1F and ATP6V1G2 and ATP6V1E1 and ATP6V1C2 and ATP6V1B1 and ATP6V1A) or (ATP6V1D and ATP6V1F and ATP6V1C2 and ATP6V1B1 and ATP6V1A and ATP6V1E2 and ATP6V1H and ATP6V1G1) or (ATP6V1D and ATP6V1F and ATP6V1G3 and ATP6V1E1 and ATP6V1C2 and ATP6V1B1 and ATP6V1A and ATP6V1H) or (ATP6V1D and ATP6V1F and ATP6V1G2 and ATP6V1B1 and ATP6V1E1 and ATP6V1A and ATP6V1H and ATP6V1C1) or (ATP6V1D and ATP6V1H and ATP6V1F and ATP6V1E1 and ATP6V1G2 and ATP6V1A and ATP6V1C1 and ATP6V1B2) or (ATP6V1D and ATP6V1H and ATP6V1F and ATP6V1B1 and ATP6V1E2 and ATP6V1G3 and ATP6V1A and ATP6V1C1) or (ATP6V1D and ATP6V1F and ATP6V1G2 and ATP6V1A and ATP6V1E2 and ATP6V1H and ATP6V1C1 and ATP6V1B2) or (ATP6V1D and ATP6V1H and ATP6V1F and ATP6V1C2 and ATP6V1B1 and ATP6V1E2 and ATP6V1G3 and ATP6V1A) or (ATP6V1D and ATP6V1H and ATP6V1F and ATP6V1G3 and ATP6V1B1 and ATP6V1E2 and ATP6V1A and ATP6V1C1) or (ATP6V1D and ATP6V1F and ATP6V1A and ATP6V1E2 and ATP6V1H and ATP6V1G3 and ATP6V1C1 and ATP6V1B2) or (ATP6V1D and ATP6V1F and ATP6V1G2 and ATP6V1C1 and ATP6V1B1 and ATP6V1A and ATP6V1E2 and ATP6V1H) or (ATP6V1D and ATP6V1H and ATP6V1F and ATP6V1E1 and ATP6V1C2 and ATP6V1B1 and ATP6V1A and ATP6V1G3) or (ATP6V1D and ATP6V1H and ATP6V1F and ATP6V1E1 and ATP6V1B1 and ATP6V1A and ATP6V1G1 and ATP6V1C1) or (ATP6V1D and ATP6V1H and ATP6V1F and ATP6V1E1 and ATP6V1A and ATP6V1G3 and ATP6V1C1 and ATP6V1B2) or (ATP6V1D and ATP6V1F and ATP6V1H and ATP6V1E1 and ATP6V1C2 and ATP6V1B1 and ATP6V1A and ATP6V1G1) or (ATP6V1D and ATP6V1F and ATP6V1B1 and ATP6V1A and ATP6V1E2 and ATP6V1H and ATP6V1G3 and ATP6V1C1) or (ATP6V1D and ATP6V1F and ATP6V1C2 and ATP6V1B1 and ATP6V1A and ATP6V1E2 and ATP6V1H and ATP6V1G3) or (ATP6V1D and ATP6V1H and ATP6V1F and ATP6V1G3 and ATP6V1E1 and ATP6V1C1 and ATP6V1B1 and ATP6V1A) or (ATP6V1D and ATP6V1F and ATP6V1G2 and ATP6V1B1 and ATP6V1E1 and ATP6V1C1 and ATP6V1A and ATP6V1H) or (ATP6V1D and ATP6V1H and ATP6V1F and ATP6V1G2 and ATP6V1E1 and ATP6V1C2 and ATP6V1A and ATP6V1B2) or (ATP6V1D and ATP6V1F and ATP6V1B1 and ATP6V1G3 and ATP6V1H and ATP6V1E1 and ATP6V1C1 and ATP6V1A))

440. "Chondroitin Sulfate A Transport, Extracellular to Lysosome" (Agland_CSPG_Atly)
   Chondroitin Sulfate A (GalNac4S-Glca) Proteoglycan [extracellular space] → Chondroitin Sulfate A (GalNac4S-Glca) Proteoglycan [compartment l]
   MetaNetX MNXR96930

441. "Chondroitin Sulfate B Transport, Extracellular to Lysosome" (Agland_CSPG_Btly)
   Chondroitin Sulfate B / Dermatan Sulfate (Idoa2S-GalNac4S) Proteoglycan [extracellular space] → Chondroitin Sulfate B / Dermatan Sulfate (Idoa2S-GalNac4S) Proteoglycan [compartment l]
   MetaNetX MNXR96931

442. "Chondroitin Sulfate E Transport, Extracellular to Lysosome" (Agland_CSPG_Etly)
   "Chondroitin Sulfate E (GalNac4,6Dis-Glca) Proteoglycan" [extracellular space] → "Chondroitin Sulfate E (GalNac4,6Dis-Glca) Proteoglycan" [compartment l]
   MetaNetX MNXR96934

443. Digalside Hs Intracellular Transport (Agland_DIGALSIDEtl)
   Galabiosylceramide (d18:1/9Z-18:1) [cytosol] ⇌ Galabiosylceramide (d18:1/9Z-18:1) [compartment l]
   MetaNetX MNXR97461

444. Transport of Galactosyl Glucosyl Ceramide (Agland_GALGLUSIDEtl)
   Galactosyl Glucosyl Ceramide [cytosol] ⇌ Galactosyl Glucosyl Ceramide [compartment l]
   MetaNetX MNXR99974

445. Galactocerebroside Intracellular Transport (Agland_GALSIDEtl)
   Galactosylceramide (d18:1/16:0) [cytosol] ⇌ Galactosylceramide (d18:1/16:0) [compartment l]
   MetaNetX MNXR100012

446. Galactose Efflux from Lysosome (Agland_GALtly)
   D-Galactose [compartment l] → D-Galactose [cytosol]
   MetaNetX MNXR100025

447. Globoside Intracellular Transport (Agland_GBSIDEtl)
   Tetrahexosylceramide (d18:1/12:0) [cytosol] ⇌ Tetrahexosylceramide (d18:1/12:0) [compartment l]
   MetaNetX MNXR100058

448. "H2O Transport, Lysosomal" (Agland_H2Otly)
   H2O [cytosol] ⇌ H2O [compartment l]
   MetaNetX MNXR98641

449. "Hyaluronan Transport, Extracellular to Lysosome" (Agland_HAtly), EC 3.2.1.35
   Hyaluronic acid [extracellular space] → Hyaluronic acid [compartment l]
   MetaNetX MNXR100564

450. "Heparan Sulfate Transport, Extracellular to Lysosome" (Agland_HSPGtly)
   Heparan Sulfate Proteoglycan [extracellular space] → Heparan Sulfate Proteoglycan [compartment l]
   MetaNetX MNXR100739

451. Fatty Acid Intracellular Transport (Agland_Rtotaltl)
   R Total [cytosol] ⇌ R Total [compartment l]
   MetaNetX MNXR104110

452. Transport of Sulfatide Galactocerebroside (Agland_SGALSIDEtl)
   Sulfatide Galactocerebroside [cytosol] ⇌ Sulfatide Galactocerebroside [compartment l]
   MetaNetX MNXR104359

453. "Sulfate Transport, Lysosomal" (Agland_SO4tl)
   Sulfate [compartment l] ⇌ Sulfate [cytosol]
   MetaNetX MNXR104469

454. Sphingosine Intracellular Transport (Agland_SPHINGStl)
   Sphingosine [cytosol] ⇌ Sphingosine [compartment l]
   MetaNetX MNXR104484

455. UDPacgal Intracellular Transport (Agland_UDPACGALtl)
   Uridine diphosphate-N-acetylgalactosamine [cytosol] ⇌ Uridine diphosphate-N-acetylgalactosamine [compartment l]
   MetaNetX MNXR105046

456. UDP Intracellular Transport (Agland_UDPtl)
   Uridine 5'-diphosphate [cytosol] ⇌ Uridine 5'-diphosphate [compartment l]
   MetaNetX MNXR105076

457. Xylose Efflux from Lysosome (Agland_XYLtly)
   D-Xylose [compartment l] → D-Xylose [cytosol]
   MetaNetX MNXR105270

458. Facilitated Diffusion (Agland_r1150)
   Phosphate [compartment l] → Phosphate [cytosol]
   MetaNetX MNXR102871

459. Vesicular Transport (Agland_r1298)
   Gamma-Linolenic acid [compartment l] → Gamma-Linolenic acid [endoplasmic reticulum]
   MetaNetX MNXR101114

460. "Intracellular Transport of 1-Gamma-Linolenoyl-Cholesterol, Cholesterol-Ester (18:3, Delta 6, 9, 12)" (Agland_XOLEST183tl)
   "CE(18:3(6Z,9Z,12Z))" [cytosol] ⇌ "CE(18:3(6Z,9Z,12Z))" [compartment l]

461. HMR_7198 (Agland_HMR_7198), EC 2.4.1.186
   Protein-Linked Serine Residue (Glycosaminoglycan Attachment Site) [compartment l] ⇌ Protein-Linked Serine Residue (Glycosaminoglycan Attachment Site) [endoplasmic reticulum]

462. HMR_7711 (Agland_HMR_7711)
   AMP [cytosol] ⇌ AMP [compartment l]

463. N-Acetyl-Galactosamine Lysosomal Efflux (Urinarybladder_ACGALtly)
   N-Acetylgalactosamine [compartment l] → N-Acetylgalactosamine [cytosol]
   MetaNetX MNXR95244

464. N-Acetyl-Glucosamine Lysosomal Efflux (Urinarybladder_ACGAMtly)
   N-Acetyl-D-glucosamine [compartment l] → N-Acetyl-D-glucosamine [cytosol]
   MetaNetX MNXR95252

465. N-Acetylneuraminate Transport into Lysososme (Urinarybladder_ACNAMlt)
   Hydrogen Ion [cytosol] + N-Acetylneuraminic acid [cytosol] ⇌ Hydrogen Ion [compartment l] + N-Acetylneuraminic acid [compartment l]
   Genes: SLC17A5
   MetaNetX MNXR95291

466. Transport of Glucuronate into Lysososme (Urinarybladder_GLCURtly)
   Hydrogen Ion [cytosol] + D-Glucuronic acid [cytosol] ⇌ Hydrogen Ion [compartment l] + D-Glucuronic acid [compartment l]
   Genes: SLC17A5
   MetaNetX MNXR100234

467. "Transport of Iduronate, Lysososmal" (Urinarybladder_IDOURtly)
   Hydrogen Ion [cytosol] + Iduronic acid [cytosol] ⇌ Hydrogen Ion [compartment l] + Iduronic acid [compartment l]
   Genes: SLC17A5
   MetaNetX MNXR100806

468. Adenosine Faciliated Transport from Lysosome (Urinarybladder_ADNtl)
   Adenosine [compartment l] ⇌ Adenosine [cytosol]
   Genes: SLC29A3
   MetaNetX MNXR95460